A KEGG organism pathway
Organism: Pseudomonas sp. HLS-6
Genes are placed on KEGG's reference pathway by orthology. The organism may not use every step.
Only part of this genome's gene assignments is listed here.

## Reactions
2-Fluorobenzoate => 2-Fluorocyclohexadiene-cis,cis-1,2-diol-1-carboxylate. 2-Fluorobenzoate + NADH + H+ + Oxygen <=> 2-Fluorocyclohexadiene-cis,cis-1,2-diol-1-carboxylate + NAD+ (R08100, EC 1.14.12.10). Catalysed by benzoate/toluate 1,2-dioxygenase subunit beta: benB (CS390_24465).
2-Fluorobenzoate => 6-Fluorocyclohexadiene-cis,cis-1,2-diol-1-carboxylate. 2-Fluorobenzoate + NADH + H+ + Oxygen <=> 6-Fluorocyclohexadiene-cis,cis-1,2-diol-1-carboxylate + NAD+ (R08101, EC 1.14.12.10). Catalysed by benzoate/toluate 1,2-dioxygenase subunit beta: benB.
3-Fluorocatechol => 2-Fluoro-cis,cis-muconate. 3-Fluorocatechol + Oxygen <=> 2-Fluoro-cis,cis-muconate (R08114, EC 1.13.11.1). Catalysed by catechol 1,2-dioxygenase: catA (CS390_24440).
4-Fluorocatechol => 3-Fluoro-cis,cis-muconate. 4-Fluorocatechol + Oxygen <=> 3-Fluoro-cis,cis-muconate (R08115, EC 1.13.11.1). Catalysed by catechol 1,2-dioxygenase: catA.
3-Fluorobenzoate => 3-Fluorocyclohexadiene-cis,cis-1,2-diol-1-carboxylate. 3-Fluorobenzoate + NADH + Oxygen + H+ <=> 3-Fluorocyclohexadiene-cis,cis-1,2-diol-1-carboxylate + NAD+ (R08108, EC 1.14.12.10). Catalysed by benzoate/toluate 1,2-dioxygenase subunit beta: benB.
3-Fluorobenzoate => 5-Fluorocyclohexadiene-cis,cis-1,2-diol-1-carboxylate. 3-Fluorobenzoate + NADH + H+ + Oxygen <=> 5-Fluorocyclohexadiene-cis,cis-1,2-diol-1-carboxylate + NAD+ (R08109, EC 1.14.12.10). Catalysed by benzoate/toluate 1,2-dioxygenase subunit beta: benB.
4-Fluorobenzoate => 4-Fluorocyclohexadiene-cis,cis-1,2-diol-1-carboxylate. 4-Fluorobenzoate + NADH + H+ + Oxygen <=> 4-Fluorocyclohexadiene-cis,cis-1,2-diol-1-carboxylate + NAD+ (R08110, EC 1.14.12.10). Catalysed by benzoate/toluate 1,2-dioxygenase subunit beta: benB.

This pathway is Fluorobenzoate degradation - Pseudomonas sp. HLS-6.
KEGG pathway pshl00364
Class: Metabolism > Xenobiotics biodegradation and metabolism
